C4GEM_v3 (hageman/DigiGEM): Glycolysis / Gluconeogenesis
Organism: an organism or community that the file does not name
33 reactions.

1. enolase, putative (R00658_c), EC 4.2.1.11
   2-Phospho-D-glycerate ⇌ H2O + Phosphoenolpyruvate  (cytosol)

2. pyruvate kinase, putative (R00200_c), EC 2.7.1.40
   ADP + Phosphoenolpyruvate → ATP + Pyruvate  (cytosol)

3. pyruvate dehydrogenase E1 component alpha subunit, chloroplast (R00014_c), EC 4.1.1.1
   Pyruvate + Thiamin diphosphate → 2-(alpha-Hydroxyethyl)thiamine diphosphate + CO2  (cytosol)

4. pyruvate decarboxylase, putative (R00755_c), EC 4.1.1.1
   2-(alpha-Hydroxyethyl)thiamine diphosphate → Acetaldehyde + Thiamin diphosphate  (cytosol)

5. aldehyde dehydrogenase, mitochondrial (ALDH3) (R00710_c)
   Acetaldehyde + H2O + NAD+ ⇌ Acetate + H+ + NADH  (cytosol)

6. alcohol dehydrogenase, putative (R00754_c)
   Ethanol + NAD+ ⇌ Acetaldehyde + H+ + NADH  (cytosol)

7. pyruvate dehydrogenase E1 component alpha subunit, chloroplast (R03270_c), EC 1.2.4.1
   2-(alpha-Hydroxyethyl)thiamine diphosphate + Lipoamide → S-Acetyldihydrolipoamide + Thiamin diphosphate  (cytosol)

8. L-lactate dehydrogenase, putative (R00703_c), EC 1.1.1.27
   (S)-Lactate + NAD+ ⇌ H+ + NADH + Pyruvate  (cytosol)

9. enolase, putative (R00658_p), EC 4.2.1.11
   2-Phospho-D-glycerate ⇌ H2O + Phosphoenolpyruvate  (plastid)

10. pyruvate kinase, putative (R00200_p), EC 2.7.1.40
   ADP + Phosphoenolpyruvate → ATP + Pyruvate  (plastid)

11. phosphoglucomutase, cytoplasmic, putative / glucose phosphomutase, putative (R00959_c)
   D-Glucose 1-phosphate ⇌ alpha-D-Glucose 6-phosphate  (cytosol)

12. glucose-6-phosphate isomerase, cytosolic (GPI) (phosphoglucose isomerase) (PGI) (phosphohexose isomerase) (PHI) (sp|P34795) (R02739_c)
   alpha-D-Glucose 6-phosphate ⇌ beta-D-Glucose 6-phosphate  (cytosol)

13. glucose-6-phosphate isomerase, putative (R03321_c), EC 5.3.1.9
   beta-D-Glucose 6-phosphate ⇌ beta-D-Fructose 6-phosphate  (cytosol)

14. glucose-6-phosphate isomerase, putative (R02740_c), EC 5.3.1.9
   alpha-D-Glucose 6-phosphate ⇌ beta-D-Fructose 6-phosphate  (cytosol)

15. phosphoglucomutase, cytoplasmic, putative / glucose phosphomutase, putative (R00959_p)
   D-Glucose 1-phosphate ⇌ alpha-D-Glucose 6-phosphate  (plastid)

16. glucose-6-phosphate isomerase, putative (R02739_p)
   alpha-D-Glucose 6-phosphate ⇌ beta-D-Glucose 6-phosphate  (plastid)

17. glucose-6-phosphate isomerase, putative (R02740_p), EC 5.3.1.9
   alpha-D-Glucose 6-phosphate ⇌ beta-D-Fructose 6-phosphate  (plastid)

18. fructose-bisphosphate aldolase, putative (R01070N_c), EC 4.1.2.13
   beta-D-Fructose 1,6-bisphosphate ⇌ (2R)-2-Hydroxy-3-(phosphonooxy)-propanal + Glycerone phosphate  (cytosol)

19. triosephosphate isomerase, chloroplast, putative (R01015_c), EC 5.3.1.1
   (2R)-2-Hydroxy-3-(phosphonooxy)-propanal ⇌ Glycerone phosphate  (cytosol)

20. glyceraldehyde 3-phosphate dehydrogenase, chloroplast, putative / NADP-dependent glyceraldehydephosphate dehydrogenase, putative (R01061_c), EC 1.2.1.13
   (2R)-2-Hydroxy-3-(phosphonooxy)-propanal + NAD+ + Orthophosphate ⇌ 3-Phospho-D-glyceroyl phosphate + H+ + NADH  (cytosol)

21. phosphoglycerate kinase, putative (R01512_c), EC 2.7.2.3
   3-Phospho-D-glycerate + ATP ⇌ 3-Phospho-D-glyceroyl phosphate + ADP  (cytosol)

22. fructose-bisphosphate aldolase, putative (R01070N_p), EC 4.1.2.13
   beta-D-Fructose 1,6-bisphosphate ⇌ (2R)-2-Hydroxy-3-(phosphonooxy)-propanal + Glycerone phosphate  (plastid)

23. triosephosphate isomerase, chloroplast, putative (R01015_p), EC 5.3.1.1
   (2R)-2-Hydroxy-3-(phosphonooxy)-propanal ⇌ Glycerone phosphate  (plastid)

24. glyceraldehyde 3-phosphate dehydrogenase A, chloroplast (GAPA) / NADP-dependent glyceraldehydephosphate dehydrogenase subunit A (R01061_p), EC 1.2.1.12
   (2R)-2-Hydroxy-3-(phosphonooxy)-propanal + NAD+ + Orthophosphate ⇌ 3-Phospho-D-glyceroyl phosphate + H+ + NADH  (plastid)

25. glyceraldehyde 3-phosphate dehydrogenase, chloroplast, putative / NADP-dependent glyceraldehydephosphate dehydrogenase, putative (R01063_p)
   (2R)-2-Hydroxy-3-(phosphonooxy)-propanal + NADP+ + Orthophosphate ⇌ 3-Phospho-D-glyceroyl phosphate + H+ + NADPH  (plastid)

26. phosphoglycerate kinase, putative (R01512_p), EC 2.7.2.3
   3-Phospho-D-glycerate + ATP ⇌ 3-Phospho-D-glyceroyl phosphate + ADP  (plastid)

27. 2,3-biphosphoglycerate-independent phosphoglycerate mutase, putative / phosphoglyceromutase, putative (R01518_c), EC 5.4.2.1
   2-Phospho-D-glycerate ⇌ 3-Phospho-D-glycerate  (cytosol)

28. 2,3-biphosphoglycerate-independent phosphoglycerate mutase, putative / phosphoglyceromutase, putative (R01518_p), EC 5.4.2.1
   2-Phospho-D-glycerate ⇌ 3-Phospho-D-glycerate  (plastid)

29. aldose 1-epimerase family protein (R01602_c), EC 5.1.3.3
   alpha-D-Glucose ⇌ beta-D-Glucose  (cytosol)

30. hexokinase, putative (R01600_c), EC 2.7.1.2
   ATP + beta-D-Glucose → ADP + beta-D-Glucose 6-phosphate  (cytosol)

31. hexokinase, putative (R01786_c), EC 2.7.1.2
   ATP + alpha-D-Glucose → ADP + alpha-D-Glucose 6-phosphate  (cytosol)

32. fructose-1,6-bisphosphatase, putative / D-fructose-1,6-bisphosphate 1-phosphohydrolase, putative / FBPase, putative (R04780_c), EC 3.1.3.11
   H2O + beta-D-Fructose 1,6-bisphosphate → Orthophosphate + beta-D-Fructose 6-phosphate  (cytosol)

33. fructose-1,6-bisphosphatase, putative / D-fructose-1,6-bisphosphate 1-phosphohydrolase, putative / FBPase, putative (R04780_p), EC 3.1.3.11
   H2O + beta-D-Fructose 1,6-bisphosphate → Orthophosphate + beta-D-Fructose 6-phosphate  (plastid)